Lysine biosynthesis in Streptococcus mutans LJ23
Subsystem of Path2Models BMID000000142231, a genome-scale metabolic model of Streptococcus mutans LJ23. It holds 15 reactions and 14 genes.
The model assigns no subsystems; reactions are grouped by the KEGG pathway of their KEGG reaction, so a group may be only a fragment of its pathway. Arrows are two-way because the pipeline did not curate directions.

1. ATP:L-aspartate 4-phosphotransferase (MNXR861_i), EC 2.7.2.4
   ATP + L-aspartate(1-) <=> 4-phosphonato-L-aspartic acid(2-) + ADP  (intracellular)
   Genes: SMULJ23_0390

2. L-Aspartate-4-semialdehyde:NADP+ oxidoreductase (phosphorylating) (MNXR832_i), EC 1.2.1.11
   H(+) + 4-phosphonato-L-aspartic acid(2-) + NADPH <=> L-aspartate 4-semialdehyde + NADP(+) + phosphate  (intracellular)
   Genes: SMULJ23_1042

3. L-Homoserine:NAD+ oxidoreductase (MNXR3044_i), EC 1.1.1.3
   H(+) + NADH(2-) + L-aspartate 4-semialdehyde <=> L-homoserine zwitterion + NAD(+)  (intracellular)
   Genes: SMULJ23_1064

4. L-homoserine:NADP+ oxidoreductase (MNXR3045_i), EC 1.1.1.3
   H(+) + L-aspartate 4-semialdehyde + NADPH <=> L-homoserine zwitterion + NADP(+)  (intracellular)
   Genes: SMULJ23_1064

5. 2,3,4,5-Tetrahydrodipicolinate:NADP+ oxidoreductase (MNXR1556_i), EC 1.3.1.26
   H(+) + NADPH + (S)-2,3-dihydrodipicolinate <=> (S)-2,3,4,5-tetrahydrodipicolinate(2-) + NADP(+)  (intracellular)
   Genes: SMULJ23_1118 or SMULJ23_1460

6. 2,3,4,5-Tetrahydrodipicolinate:NAD+ oxidoreductase (MNXR15595_i), EC 1.3.1.26
   H(+) + NADH(2-) + (S)-2,3-dihydrodipicolinate <=> (S)-2,3,4,5-tetrahydrodipicolinate(2-) + NAD(+)  (intracellular)
   Genes: SMULJ23_1118 or SMULJ23_1460

7. Succinyl-CoA:2,3,4,5-tetrahydropyridine-2,6-dicarboxylate N-succinyltransferase (MNXR5036_i), EC 2.3.1.117
   H2O + (S)-2,3,4,5-tetrahydrodipicolinate(2-) + succinyl-CoA(5-) <=> CoA + L-2-succinylamino-6-oxoheptanedioate(3-)  (intracellular)
   Genes: SMULJ23_1653

8. L-aspartate-4-semialdehyde hydro-lyase [adding pyruvate and cyclizing; (2S,4S)-4-hydroxy-2,3,4,5-tetrahydrodipicolinate-forming] (MNXR61396_i), EC 4.3.3.-, 4.3.3.7
   pyruvate + L-aspartate 4-semialdehyde <=> H(+) + H2O + (4S)-4-hydroxy-2,3,4,5-tetrahydro-(2S)-dipicolinate  (intracellular)
   Genes: SMULJ23_1041

9. UDP-N-acetylmuramoyl-L-alanyl-D-glutamyl-meso-2,6-diaminoheptanedioate:D-alanyl-D-alanine ligase(ADP-forming) (MNXR5251_i), EC 6.3.2.10, 6.3.2.15
   H(+) + UDP-N-acetylmuramoyl-L-alanyl-D-glutamyl-6-carboxy-L-lysyl-D-alanyl-D-alanine + ADP + phosphate <=> UDP-N-acetylmuramoyl-L-alanyl-D-gamma-glutamyl-meso-2,6-diaminoheptanedioate(4-) + ATP + D-alanyl-D-alanine  (intracellular)
   Genes: SMULJ23_1383

10. UDP-N-acetylmuramoyl-L-alanyl-D-glutamate:(L)-meso-2,6-diaminoheptanedioate gamma-ligase (ADP-forming) (MNXR5186_i), EC 6.3.2.13
   H(+) + UDP-N-acetylmuramoyl-L-alanyl-D-gamma-glutamyl-meso-2,6-diaminoheptanedioate(4-) + ADP + phosphate <=> ATP + meso-2,6-diaminopimelic acid dizwitterion + UDP-N-acetylmuramoyl-L-alanyl-D-glutamate(4-)  (intracellular)
   Genes: SMULJ23_0680

11. meso-2,6-diaminoheptanedioate carboxy-lyase (L-lysine-forming) (MNXR1430_i), EC 4.1.1.20
   H(+) + meso-2,6-diaminopimelic acid dizwitterion <=> CO(2) + L-lysinium(1+)  (intracellular)
   Genes: SMULJ23_0416

12. R04467 (MNXR36038_i), EC 2.6.1.-
   (S)-2-acetamido-6-oxopimelate(2-) + L-glutamate <=> N-acetyl-LL-2,6-diaminopimelate(1-) + 2-oxoglutarate  (intracellular)
   Genes: SMULJ23_0020

13. N6-Acetyl-LL-2,6-diaminoheptanedioate amidohydrolase (MNXR6536_i), EC 3.5.1.47
   acetate + (2S,6S)-2,6-diaminopimelic acid dizwitterion <=> N-acetyl-LL-2,6-diaminopimelate(1-) + H2O  (intracellular)
   Genes: SMULJ23_1652

14. N-Succinyl-LL-2,6-diaminoheptanedioate amidohydrolase (MNXR4792_i), EC 3.5.1.18
   succinate(2-) + (2S,6S)-2,6-diaminopimelic acid dizwitterion <=> N-(3-carboxylatopropionyl)-LL-2,6-diaminopimelate(2-) + H2O  (intracellular)
   Genes: SMULJ23_0237

15. 2-Hydroxybutane-1,2,4-tricarboxylate hydro-lyase (MNXR3441_i), EC 4.2.1.114, 4.2.1.36, 4.2.1.79
   H2O + but-1-ene-1,2,4-tricarboxylate <=> (2R)-homocitrate  (intracellular)
   Genes: SMULJ23_1322